One subsystem of KBase model GCF_001553935.1, a genome-scale metabolic model of Actinomyces oris: 9 reactions and 7 genes.
The model file names no subsystems; reactions are grouped by the subsystem or pathway that their identifiers have in BiGG, VMH, KEGG or MetaCyc, so a group may be only a fragment of its pathway.

1. (S)-malate:NAD+ oxidoreductase, EC 1.1.1.299, 1.1.1.37
   NAD + L-Malate <=> NADH + Oxaloacetate + H+  (cytosol)
   Genes: AXE84_RS08505

2. Succinate:CoA ligase (ADP-forming), EC 6.2.1.5
   ATP + CoA + Succinate <=> ADP + Phosphate + Succinyl-CoA  (cytosol)
   Genes: AXE84_RS08460 and AXE84_RS08465

3. (S)-malate hydro-lyase (fumarate-forming), EC 4.2.1.2
   L-Malate <=> H2O + Fumarate  (cytosol)
   Genes: AXE84_RS01050

4. Isocitrate:NADP+ oxidoreductase (decarboxylating), EC 1.1.1.42
   NADP + Isocitrate <=> NADPH + H+ + Oxalosuccinate  (cytosol)
   Genes: AXE84_RS08260

5. oxalosuccinate carboxy-lyase (2-oxoglutarate-forming), EC 1.1.1.42, 4.1.1.-
   H+ + Oxalosuccinate => CO2 + 2-Oxoglutarate  (cytosol)
   Genes: AXE84_RS08260

6. 2-Oxoglutarate:Thiamin diphosphate 2-oxidoreductase(decarboxylating, EC 1.2.4.2
   2-Oxoglutarate + TPP + H+ => CO2 + 3-Carboxy-1-hydroxypropyl-ThPP  (cytosol)
   Genes: AXE84_RS08290

7. 3-Carboxy-1-hydroxypropyl-ThPP:lipoamde, EC 1.2.4.2
   Lipoamide + 3-Carboxy-1-hydroxypropyl-ThPP <=> TPP + S-Succinyldihydrolipoamide  (cytosol)
   Genes: AXE84_RS08290

8. isocitrate hydro-lyase (cis-aconitate-forming), EC 4.2.1.3
   Isocitrate <=> H2O + cis-Aconitate  (cytosol)
   Genes: AXE84_RS11695

9. citrate hydro-lyase (cis-aconitate-forming), EC 4.2.1.3, 4.2.1.4
   Citrate <=> H2O + cis-Aconitate  (cytosol)
   Genes: AXE84_RS11695

Genes: AXE84_RS08260, AXE84_RS08290, AXE84_RS08505, AXE84_RS08460, AXE84_RS08465, AXE84_RS01050, AXE84_RS11695

Subsystem: Citrate cycle (TCA cycle)